# Cardiolipin Biosynthesis CL(i-13:0/i-19:0/i-19:0/i-12:0) (SMP0059419, PW060358)

Organism: Homo sapiens
Category: Disease

## Description
Cardiolipin (CL) is an important component of the inner mitochondrial membrane where it constitutes about 20% of the total lipid composition. It is essential for the optimal function of numerous enzymes that are involved in mitochondrial energy metabolism. (Wikipedia) Cardiolipin biosynthesis occurs mainly in the mitochondria, but there also exists an alternative synthesis route for CDP-diacylglycerol that takes place in the endoplasmic reticulum. This second route may supplement this pathway. All membrane-localized enzymes are coloured dark green in the image. First, dihydroxyacetone phosphate (or glycerone phosphate) from glycolysis is used by the cytosolic enzyme glycerol-3-phosphate dehydrogenase [NAD(+)] to synthesize sn-glycerol 3-phosphate. Second, the mitochondrial outer membrane enzyme glycerol-3-phosphate acyltransferase esterifies an acyl-group to the sn-1 position of sn-glycerol 3-phosphate to form 1-acyl-sn-glycerol 3-phosphate (lysophosphatidic acid or LPA). Third, the enzyme 1-acyl-sn-glycerol-3-phosphate acyltransferase converts LPA into phosphatidic acid (PA or 1,2-diacyl-sn-glycerol 3-phosphate) by esterifying an acyl-group to the sn-2 position of the glycerol backbone. PA is then transferred to the inner mitochondrial membrane to continue cardiolipin synthesis. Fourth, magnesium-dependent phosphatidate cytidylyltransferase catalyzes the conversion of PA into CDP-diacylglycerol. Fifth, CDP-diacylglycerol--glycerol-3-phosphate 3-phosphatidyltransferase synthesizes phosphatidylglycerophosphate (PGP). Sixth, phosphatidylglycerophosphatase and protein-tyrosine phosphatase dephosphorylates PGP to form phosphatidylglycerol (PG). Last, cardiolipin synthase catalyzes the synthesis of cardiolipin by transferring a phosphatidyl group from a second CDP-diacylglycerol to PG. It requires a divalent metal cation cofactor. Newly synthesized cardiolipins undergo remodeling, a process carried out by the enzyme tafazzin. A mutated tafazzin gene disrupts this post-synthetic remodeling and causes Barth syndrome (BTHS), an X-linked human disease (PMID: 16973164). BTHS patients seem to lack acyl specificity and consequently, many potential cardiolipin species can exist (PMID: 16226238).

## Proteins
Phosphatidate cytidylyltransferase 2 (CDS2, O95674); Cardiolipin synthase (CRLS1, Q9UJA2); CDP-diacylglycerol--glycerol-3-phosphate 3-phosphatidyltransferase, mitochondrial (PGS1, Q32NB8); Glycerol-3-phosphate acyltransferase 1, mitochondrial (GPAM, Q9HCL2); Glycerol-3-phosphate dehydrogenase [NAD(+)], cytoplasmic (GPD1, P21695); Phosphatidylglycerophosphatase and protein-tyrosine phosphatase 1 (PTPMT1, Q8WUK0); 1-acyl-sn-glycerol-3-phosphate acyltransferase epsilon (AGPAT5, Q9NUQ2)

## Metabolites
CDP-DG(i-13:0/i-19:0); CDP-DG(i-19:0/i-12:0); CL(i-13:0/i-19:0/i-19:0/i-12:0); Coenzyme A; Cytidine monophosphate; Cytidine triphosphate; Dihydroxyacetone phosphate; Glycerol 3-phosphate; Hydrogen Ion; Isononadecanoyl-CoA; Isotridecanoyl-CoA; LPA(i-13:0/0:0); NAD; NADH; PA(i-13:0/i-19:0); PG(i-13:0/i-19:0); PGP(i-13:0/i-19:0); Phosphate; Pyrophosphate; Water

## Reactions
1. NADH + Dihydroxyacetone phosphate + Hydrogen Ion => NAD + Glycerol 3-phosphate; catalysed by Glycerol-3-phosphate dehydrogenase [NAD(+)], cytoplasmic (GPD1)
2. Isotridecanoyl-CoA + Glycerol 3-phosphate => Coenzyme A + LPA(i-13:0/0:0); catalysed by Glycerol-3-phosphate acyltransferase 1, mitochondrial (GPAM)
3. LPA(i-13:0/0:0) + Isononadecanoyl-CoA => Coenzyme A + PA(i-13:0/i-19:0); catalysed by 1-acyl-sn-glycerol-3-phosphate acyltransferase epsilon (AGPAT5)
4. Cytidine triphosphate + PA(i-13:0/i-19:0) => CDP-DG(i-13:0/i-19:0) + Pyrophosphate; catalysed by Phosphatidate cytidylyltransferase 2 (CDS2); EC 2.7.7.41
5. CDP-DG(i-13:0/i-19:0) + Glycerol 3-phosphate => PGP(i-13:0/i-19:0) + Cytidine monophosphate; catalysed by CDP-diacylglycerol--glycerol-3-phosphate 3-phosphatidyltransferase, mitochondrial (PGS1); EC 2.7.8.5
6. PGP(i-13:0/i-19:0) + Water => PG(i-13:0/i-19:0) + Phosphate; catalysed by Phosphatidylglycerophosphatase and protein-tyrosine phosphatase 1 (PTPMT1)
7. PG(i-13:0/i-19:0) + CDP-DG(i-19:0/i-12:0) => CL(i-13:0/i-19:0/i-19:0/i-12:0) + Cytidine monophosphate; catalysed by Cardiolipin synthase (CRLS1)

## Linked pathways
Glycolysis via Dihydroxyacetone phosphate

## References
PMID 16678169, PMID 21173190, PMID 22409430, PMID 18238778, PMID 16460752, PMID 24549054, PMID 7772607, PMID 14702039, PMID 17974005